Aminoacyl-tRNA biosynthesis - Corynebacterium sp. sy039
KEGG pathway cory00970
Organism: Corynebacterium sp. sy039 (Prokaryotes > Bacteria > Actinomycetota > Corynebacterium)
The steps and any description are KEGG's general ones. This genome's genes are matched to them by orthology.
Class: Genetic Information Processing > Translation

## Reactions
  L-Tyrosine => L-Tyrosyl-tRNA(Tyr). ATP + L-Tyrosine + tRNA(Tyr) <=> AMP + Diphosphate + L-Tyrosyl-tRNA(Tyr) (R02918, EC 6.1.1.1). Catalysed by tyrosyl-tRNA synthetase: FQV43_04725.
  L-Alanine => L-Alanyl-tRNA. ATP + L-Alanine + tRNA(Ala) <=> AMP + Diphosphate + L-Alanyl-tRNA (R03038, EC 6.1.1.7). Catalysed by alanyl-tRNA synthetase: alaS (FQV43_05575).
  L-Arginine => L-Arginyl-tRNA(Arg). ATP + L-Arginine + tRNA(Arg) <=> AMP + Diphosphate + L-Arginyl-tRNA(Arg) (R03646, EC 6.1.1.19). Catalysed by arginyl-tRNA synthetase: FQV43_03725.
  L-Asparaginyl-tRNA(Asn) => L-Aspartyl-tRNA(Asn). L-Asparaginyl-tRNA(Asn) + L-Glutamate + Orthophosphate + ADP <=> L-Aspartyl-tRNA(Asn) + L-Glutamine + ATP + H2O (R04212, EC 6.3.5.6). Catalysed by aspartyl-tRNA(Asn)/glutamyl-tRNA(Gln) amidotransferase subunit A: gatA (FQV43_03925); aspartyl-tRNA(Asn)/glutamyl-tRNA(Gln) amidotransferase subunit B: gatB (FQV43_03960); aspartyl-tRNA(Asn)/glutamyl-tRNA(Gln) amidotransferase subunit C: gatC (FQV43_03920).
  L-Cysteine => L-Cysteinyl-tRNA(Cys). ATP + L-Cysteine + tRNA(Cys) <=> AMP + Diphosphate + L-Cysteinyl-tRNA(Cys) (R03650, EC 6.1.1.16). Catalysed by cysteinyl-tRNA synthetase: FQV43_01545.
  Glutaminyl-tRNA => L-Glutamyl-tRNA(Gln). Glutaminyl-tRNA + L-Glutamate + Orthophosphate + ADP <=> L-Glutamyl-tRNA(Gln) + L-Glutamine + ATP + H2O (R03905, EC 6.3.5.7). Catalysed by aspartyl-tRNA(Asn)/glutamyl-tRNA(Gln) amidotransferase subunit A: gatA; aspartyl-tRNA(Asn)/glutamyl-tRNA(Gln) amidotransferase subunit B: gatB; aspartyl-tRNA(Asn)/glutamyl-tRNA(Gln) amidotransferase subunit C: gatC.
  Glycine => Glycyl-tRNA(Gly). ATP + Glycine + tRNA(Gly) <=> AMP + Diphosphate + Glycyl-tRNA(Gly) (R03654, EC 6.1.1.14). Catalysed by glycyl-tRNA synthetase: FQV43_07425.
  L-Histidine => L-Histidyl-tRNA(His). ATP + L-Histidine + tRNA(His) <=> AMP + Diphosphate + L-Histidyl-tRNA(His) (R03655, EC 6.1.1.21). Catalysed by histidyl-tRNA synthetase: FQV43_05615.
  L-Isoleucine => L-Isoleucyl-tRNA(Ile). ATP + L-Isoleucine + tRNA(Ile) <=> AMP + Diphosphate + L-Isoleucyl-tRNA(Ile) (R03656, EC 6.1.1.5). Catalysed by isoleucyl-tRNA synthetase: FQV43_06850.
  L-Leucine => L-Leucyl-tRNA. ATP + L-Leucine + tRNA(Leu) <=> AMP + Diphosphate + L-Leucyl-tRNA (R03657, EC 6.1.1.4). Catalysed by leucyl-tRNA synthetase: FQV43_09895.
  L-Lysine => L-Lysyl-tRNA. ATP + L-Lysine + tRNA(Lys) <=> AMP + Diphosphate + L-Lysyl-tRNA (R03658, EC 6.1.1.6). Catalysed by lysyl-tRNA synthetase, class II: lysS (FQV43_01480).
  L-Methionine => L-Methionyl-tRNA. ATP + L-Methionine + tRNA(Met) <=> AMP + Diphosphate + L-Methionyl-tRNA (R03659, EC 6.1.1.10). Catalysed by methionyl-tRNA synthetase: FQV43_03030.
  L-Methionyl-tRNA + 10-Formyltetrahydrofolate <=> Tetrahydrofolate + N-Formylmethionyl-tRNA (R03940, EC 2.1.2.9). Catalysed by methionyl-tRNA formyltransferase: FQV43_05445.
  L-Phenylalanine => L-Phenylalanyl-tRNA(Phe). ATP + L-Phenylalanine + tRNA(Phe) <=> AMP + Diphosphate + L-Phenylalanyl-tRNA(Phe) (R03660, EC 6.1.1.20). Catalysed by phenylalanyl-tRNA synthetase alpha chain: pheS (FQV43_04670); phenylalanyl-tRNA synthetase beta chain: FQV43_04675.
  L-Proline => L-Prolyl-tRNA(Pro). ATP + L-Proline + tRNA(Pro) <=> AMP + Diphosphate + L-Prolyl-tRNA(Pro) (R03661, EC 6.1.1.15). Catalysed by prolyl-tRNA synthetase: FQV43_06250.
  L-Serine => L-Seryl-tRNA(Ser). ATP + L-Serine + tRNA(Ser) <=> AMP + Diphosphate + L-Seryl-tRNA(Ser) (R03662, EC 6.1.1.11). Catalysed by seryl-tRNA synthetase: serS (FQV43_09590).
  L-Threonine => L-Threonyl-tRNA(Thr). ATP + L-Threonine + tRNA(Thr) <=> AMP + Diphosphate + L-Threonyl-tRNA(Thr) (R03663, EC 6.1.1.3). Catalysed by threonyl-tRNA synthetase: FQV43_05720.
  L-Tryptophan => L-Tryptophanyl-tRNA(Trp). ATP + L-Tryptophan + tRNA(Trp) <=> AMP + Diphosphate + L-Tryptophanyl-tRNA(Trp) (R03664, EC 6.1.1.2). Catalysed by tryptophanyl-tRNA synthetase: trpS (FQV43_02055).
  L-Valine => L-Valyl-tRNA(Val). ATP + L-Valine + tRNA(Val) <=> AMP + Diphosphate + L-Valyl-tRNA(Val) (R03665, EC 6.1.1.9). Catalysed by valyl-tRNA synthetase: FQV43_07800.
  L-Aspartate => L-Aspartyl-tRNA(Asp). tRNA(Asp) + L-Aspartate + ATP <=> L-Aspartyl-tRNA(Asp) + Diphosphate + AMP (R05577, EC 6.1.1.12). Catalysed by aspartyl-tRNA synthetase: aspS (FQV43_05590).
  L-Glutamate => L-Glutamyl-tRNA(Glu). tRNA(Glu) + L-Glutamate + ATP <=> L-Glutamyl-tRNA(Glu) + Diphosphate + AMP (R05578, EC 6.1.1.17). Catalysed by glutamyl-tRNA synthetase: FQV43_01185, FQV43_08645.
  L-Serine => L-Seryl-tRNA(Sec). ATP + L-Serine + tRNA(Sec) <=> AMP + Diphosphate + L-Seryl-tRNA(Sec) (R08218, EC 6.1.1.11). Catalysed by seryl-tRNA synthetase: serS.

## Other genes on the map
  FQV43_00060: tRNA-Ala [K14218]
  FQV43_00105: tRNA-Ala [K14218]
  FQV43_07835: tRNA-Ala [K14218]
  FQV43_01035: tRNA-Arg [K14219]
  FQV43_02765: tRNA-Arg [K14219]
  FQV43_03700: tRNA-Arg [K14219]
  FQV43_08205: tRNA-Arg [K14219]
  FQV43_07345: tRNA-Asn [K14220]
  FQV43_02515: tRNA-Asp [K14221]
  FQV43_02520: tRNA-Asp [K14221]
  FQV43_05770: tRNA-Cys [K14222]
  FQV43_03155: tRNA-Gln [K14223]
  FQV43_08655: tRNA-Gln [K14223]
  FQV43_02510: tRNA-Glu [K14224]
  FQV43_04325: tRNA-Glu [K14224]
  FQV43_08660: tRNA-Glu [K14224]
  FQV43_05775: tRNA-Gly [K14225]
  FQV43_05785: tRNA-Gly [K14225]
  FQV43_08135: tRNA-Gly [K14225]
  FQV43_07910: tRNA-His [K14226]
  FQV43_00055: tRNA-Ile [K14227]
  FQV43_02805: tRNA-Leu [K14228]
  FQV43_03200: tRNA-Leu [K14228]
  FQV43_04590: tRNA-Leu [K14228]
  FQV43_05190: tRNA-Leu [K14228]
  FQV43_07985: tRNA-Leu [K14228]
  FQV43_00640: tRNA-Lys [K14229]
  FQV43_07945: tRNA-Lys [K14229]
  FQV43_02440: tRNA-Met [K14230]
  FQV43_07340: tRNA-Met [K14230]
  FQV43_08725: tRNA-Met [K14230]
  FQV43_02525: tRNA-Phe [K14231]
  FQV43_04900: tRNA-Pro [K14232]
  FQV43_07830: tRNA-Pro [K14232]
  FQV43_09400: tRNA-Pro [K14232]
  FQV43_00435: tRNA-Ser [K14233]
  FQV43_01000: tRNA-Ser [K14233]
  FQV43_01135: tRNA-Ser [K14233]
  FQV43_09530: tRNA-Ser [K14233]
  FQV43_01590: tRNA-Thr [K14234]
  FQV43_08730: tRNA-Thr [K14234]
  FQV43_09190: tRNA-Thr [K14234]
  FQV43_08720: tRNA-Trp [K14235]
  FQV43_08740: tRNA-Tyr [K14236]
  FQV43_05780: tRNA-Val [K14237]
  FQV43_07310: tRNA-Val [K14237]
